One subsystem of Path2Models BMID000000140240, a genome-scale metabolic model of Mycoplasma mycoides subsp. capri LC str. 95010: 3 reactions and 3 genes.
The model assigns no subsystems; reactions are grouped by the KEGG pathway of their KEGG reaction, so a group may be only a fragment of its pathway. Arrows are two-way because the pipeline did not curate directions.

reaction | equation | compartment | EC | gene rule | PMID
L-Alanine:NAD+ oxidoreductase (deaminating) | H2O + L-alanine zwitterion + NAD(+) ⇌ H(+) + NADH(2-) + NH4(+) + pyruvate | intracellular | 1.4.1.1 | MLC_0550 | -
acetyl-CoA:phosphate acetyltransferase | CoA + acetyl phosphate(2-) ⇌ acetyl-CoA(4-) + phosphate | intracellular | 2.3.1.8 | MLC_2680 | -
ATP:acetate phosphotransferase | acetyl phosphate(2-) + ADP ⇌ acetate + ATP | intracellular | 2.7.2.1, 2.7.2.15 | MLC_2670 | -

Subsystem: Taurine and hypotaurine metabolism